568703.30 (emmamglass/ProbioticsAndWomensHealth): Limonene and pinene degradation
Organism: Lacticaseibacillus rhamnosus GG
5 reactions and 6 genes.
The model file names no subsystems; reactions are grouped by the subsystem or pathway that their identifiers have in BiGG, VMH, KEGG or MetaCyc, so a group may be only a fragment of its pathway.
The model names genes by KEGG entries, such as amyb:BKN51_26440. These are probably homologs, not this organism's own genes.

reaction | equation | compartment | EC | gene rule | PMID
limonene,NADPH:oxygen oxidoreductase | (+)-Limonene + NADPH + O2 + H+ -> Limonene oxide + H2O + NADP | cytosol | 1.14.13.107 | amyb:BKN51_26440 | -
(S)-limonene,NADH:oxygen oxidoreductase | Limonene + NADH + O2 + H+ -> (4S)-Limonene-1,2-epoxide + H2O + NAD | cytosol | 1.14.13.107 | amyb:BKN51_26440 | -
Limonene 1,2-Monooxygenase | NADH + O2 + H+ + (+)-Limonene -> H2O + NAD + Limonene oxide | cytosol | 1.14.13.107 | amyb:BKN51_26440 | -
(S)-limonene,NADPH:oxygen oxidoreductase | NADPH + O2 + H+ + Limonene -> H2O + NADP + (4S)-Limonene-1,2-epoxide | cytosol | 1.14.13.107 | amyb:BKN51_26440 | -
4-isopropenyl-7-methyloxepan-2-one lactonohydrolase | (4S,7R)-4-Isopropenyl-7-methyl-2-oxo-oxepanone + H2O -> (3S)-6-Hydroxy-3-isopropenyl-heptanoate + H+ | cytosol | 3.1.1.83 | mes:Meso_2945 or lmoi:VV02_16325 or kphy:AOZ06_24390 or lmoi:VV02_08280 or lrh:LGG_00065 | -